Exchange and demand reactions in Veillonella denticariosi JCM 15641
Subsystem of 1298594.4 (emmamglass/ProbioticsAndWomensHealth), a genome-scale metabolic model of Veillonella denticariosi JCM 15641. It holds 51 reactions.

Boundary reactions, extracellular, both ways: L-Valine; Tetrathionate; PAN; Deoxycytidine; Citrate; Nicotinamide; L-Leucine; Choline; Guanosine; L-Proline; Pyridoxol; BIOT; K+; Ca2+; Oxaloacetate; Mn2+; Mg; D-Fructose; L-Alanine; Fe2+; L-Tryptophan; Cl-; L-Methionine; Phosphate; L-Histidine; L-Phenylalanine; Na+; Thiamin; Riboflavin; Co2+; Citrulline; Folate; H+; H2O; Sulfite; methymenaquinol 7; D-fructose-6-phosphate; L-Arginine; L-Asparagine; L-Aspartate; L-Cysteine; L-Glutamine; L-Glutamate; Glycine; L-Isoleucine; L-Lysine; L-Serine; L-Threonine; L-Tyrosine; D-Glucose.

Boundary reactions, cytosol, leaves the system: Biomass.